400946.13 (emmamglass/ProbioticsAndWomensHealth): Porphyrin and chlorophyll metabolism
Organism: Wohlfahrtiimonas chitiniclastica
22 reactions and 28 genes.
The model file names no subsystems; reactions are grouped by the subsystem or pathway that their identifiers have in BiGG, VMH, KEGG or MetaCyc, so a group may be only a fragment of its pathway.
Identifiers like pros:CHL67_10665 are KEGG genes, often of other species, which seem to stand in for this genome's matching genes.

- Protochlorophyllide + H2O + ATP + H+ <=> Chlorophyllide + ADP + Phosphate in the cytosol. Atp-Dependent Ferredoxin:Protochlorophyllide-A 7,8-Oxidoreductase (EC 1.18.-.-, 1.3.7.7), encoded by pros:CHL67_10665.
- Nicotinate ribonucleotide + Dimethylbenzimidazole <=> Niacin + alpha-Ribazole 5'-phosphate + H+ in the cytosol. CobT (EC 2.4.2.21), encoded by boa:Bovatus_02149 or bpsa:BBU_1201.
- UroporphyrinogenI + 4 H+ => CoproporphyrinogenI + 4 CO2 in the cytosol. RXN-10642 (EC 4.1.1.37), encoded by micc:AUP74_01167.
- O2 + 4 Fe2+ + 4 H+ <=> 4 fe3 + 2 H2O in the cytosol. Ferroxidase, Iron Ii:Oxygen Oxidoreductase (EC 1.16.3.1), encoded by psya:AOT82_434 or nzo:SAMEA4504057_1089.
- L-Glutamate1-semialdehyde <=> 5-Aminolevulinate in the cytosol. (S)-4-Amino-5-oxopentanoate 4,5-aminomutase (EC 5.4.3.8), encoded by thig:FE785_03770 or nfa:NFA_14400.
- 2 5-Aminolevulinate => 2 H2O + H+ + Porphobilinogen in the cytosol. 5-Aminolevulinate hydro-lyase(adding 5-aminolevulinate and (EC 4.2.1.24), encoded by pbb:AKN87_10265.
- 4 Porphobilinogen + H2O => 4 NH3 + Hydroxymethylbilane in the cytosol. (4-[2-carboxyethyl]-3-[carboxymethyl]pyrrol-2-yl)methyltransferase (hydrolysing) (EC 2.5.1.61, 4.3.1.8), encoded by gpb:HDN1F_01000.
- Hydroxymethylbilane <=> H2O + UroporphyrinogenIII in the cytosol. Hydroxymethylbilane hydro-lyase(cyclizing) (EC 4.2.1.75), encoded by ttp:E6P07_01250.
- UroporphyrinogenIII + 4 H+ => CoproporphyrinogenIII + 4 CO2 in the cytosol. Uroporphyrinogen Iii Decarboxylase (EC 4.1.1.37), encoded by micc:AUP74_01167.
- 2 S-Adenosyl-L-methionine + CoproporphyrinogenIII <=> ProtoporphyrinogenIX + 2 5'-Deoxyadenosine + 2 CO2 + 2 L-Methionine in the cytosol. Coproporphyrinogen-Iii:S-Adenosyl-L-Methionine Oxidoreductase(Decarboxylating) (EC 1.3.98.3, 1.3.99.22), encoded by bhan:CGC63_04135 or rev:HUE57_08485.
- S-Adenosyl-L-methionine + Precorrin 5 + H2O <=> S-Adenosyl-homocysteine + Precorrin 6A + Acetate + 2 H+ in the cytosol. Precorrin 5 <=> Precorrin 6X (EC 2.1.1.152), encoded by mbry:B1812_16085.
- Cobalt-precorrin 5B + S-Adenosyl-L-methionine <=> Cobalt-precorrin 6 + S-Adenosyl-homocysteine + H+ in the cytosol. S-Adenosyl-L-Methionine:Cobalt-Precorrin-5B (C1)-Methyltransferase (EC 2.1.1.195), encoded by fpr:FP2_02770 or fpa:FPR_29210 or pth:PTH_0951 or fpra:CG447_11805.
- Bacteriochlorophyllide d + S-Adenosyl-L-methionine <=> Bacteriochlorophyllide c + S-Adenosyl-homocysteine + H+ in the cytosol. S-adenosyl-L-methionine:bacteriochlorophyllide-d C20-methyltransferase (EC 2.1.1.-), encoded by plt:Plut_2103.
- Precorrin 3B + S-Adenosyl-L-methionine <=> Precorrin 4 + S-Adenosyl-homocysteine + 2 H+ in the cytosol. S-Adenosyl-L-methionine:precorrin-3B C17-methyltransferase (EC 2.1.1.131), encoded by fva:FV113G1_14560.
- Cobalt-precorrin 3 + S-Adenosyl-L-methionine <=> Cobalt-precorrin 4 + S-Adenosyl-homocysteine + H+ in the cytosol. precorrin-3B C17-methyltransferase (EC 2.1.1.131), encoded by fva:FV113G1_14560.
- Mg + Protoporphyrin + H2O + ATP <=> Mg-protoporphyrin IX + ADP + Phosphate + 3 H+ in the cytosol. Magnesium-protoporphyrin IX chelatase (EC 6.6.1.1), encoded by mka:MK0192 or sta:STHERM_c13550 or paut:Pdca_14000.
- Protoporphyrin + Fe2+ <=> Heme + 2 H+ in the cytosol. FCLT (EC 4.99.1.1), encoded by salm:D0Y50_17620.
- H2O + Heme + Farnesyldiphosphate <=> hemeO + PPi + H+ in the cytosol. Heme O Biosynthesis (EC 2.5.1.-), encoded by gan:UMN179_02038.
- Cobinamide + ATP <=> Triphosphate + Adenosyl cobinamide in the cytosol. ATP:cobinamide Cobeta-adenosyltransferase (EC 2.5.1.17), encoded by mgm:Mmc1_0537 or hee:hmeg3_04820.
- Cob(I)yrinate diamide + ATP <=> Adenosyl cobyrinate diamide + Triphosphate in the cytosol. ATP:cob(I)yrinic acid-a,c-diamide Cobeta-adenosyltransferase (EC 2.5.1.17), encoded by mgm:Mmc1_0537 or hee:hmeg3_04820.
- Cbl + ATP <=> Calomide + Triphosphate in the cytosol. Atp:Cob(I)Alamin Co-Beta-Adenosyltransferase (EC 2.5.1.17), encoded by mgm:Mmc1_0537 or hee:hmeg3_04820.
- Co2+ + Sirohydrochlorin <=> Cobalt-precorrin 2 + 2 H+ in the cytosol. Anaerobic Cobalt Chelatase (EC 4.99.1.3), encoded by kal:KALB_1452.

Genes: pros:CHL67_10665, boa:Bovatus_02149, bpsa:BBU_1201, micc:AUP74_01167, psya:AOT82_434, nzo:SAMEA4504057_1089, thig:FE785_03770, nfa:NFA_14400, gpb:HDN1F_01000, mbry:B1812_16085, fpr:FP2_02770, fpa:FPR_29210, pth:PTH_0951, fpra:CG447_11805, mka:MK0192, sta:STHERM_c13550, paut:Pdca_14000, plt:Plut_2103, bhan:CGC63_04135, rev:HUE57_08485, salm:D0Y50_17620, ttp:E6P07_01250, mgm:Mmc1_0537, hee:hmeg3_04820, fva:FV113G1_14560, gan:UMN179_02038, kal:KALB_1452, pbb:AKN87_10265